Cardiolipin Biosynthesis CL(18:1(9Z)/16:1(9Z)/20:5(5Z,8Z,11Z,14Z,17Z)/22:5(4Z,7Z,10Z,13Z,16Z)) (SMP0214368, PW216061)

Organism: Homo sapiens
Category: Metabolite Pathway / Metabolic

Description:
Cardiolipin (CL) is an important component of the inner mitochondrial membrane where it constitutes about 20% of the total lipid composition. It is essential for the optimal function of numerous enzymes that are involved in mitochondrial energy metabolism (Wikipedia). Cardiolipin biosynthesis occurs mainly in the mitochondria, but there also exists an alternative synthesis route for CDP-diacylglycerol that takes place in the endoplasmic reticulum. This second route may supplement this pathway. All membrane-localized enzymes are coloured dark green in the image. First, dihydroxyacetone phosphate (or glycerone phosphate) from glycolysis is used by the cytosolic enzyme glycerol-3-phosphate dehydrogenase [NAD(+)] to synthesize sn-glycerol 3-phosphate. Second, the mitochondrial outer membrane enzyme glycerol-3-phosphate acyltransferase esterifies an acyl-group to the sn-1 position of sn-glycerol 3-phosphate to form 1-acyl-sn-glycerol 3-phosphate (lysophosphatidic acid or LPA). Third, the enzyme 1-acyl-sn-glycerol-3-phosphate acyltransferase converts LPA into phosphatidic acid (PA or 1,2-diacyl-sn-glycerol 3-phosphate) by esterifying an acyl-group to the sn-2 position of the glycerol backbone. PA is then transferred to the inner mitochondrial membrane to continue cardiolipin synthesis. Fourth, magnesium-dependent phosphatidate cytidylyltransferase catalyzes the conversion of PA into CDP-diacylglycerol. Fifth, CDP-diacylglycerol--glycerol-3-phosphate 3-phosphatidyltransferase synthesizes phosphatidylglycerophosphate (PGP). Sixth, phosphatidylglycerophosphatase and protein-tyrosine phosphatase dephosphorylates PGP to form phosphatidylglycerol (PG). Last, cardiolipin synthase catalyzes the synthesis of cardiolipin by transferring a phosphatidyl group from a second CDP-diacylglycerol to PG. It requires a divalent metal cation cofactor.

Proteins:
Glycerol-3-phosphate dehydrogenase [NAD(+)], cytoplasmic (GPD1, P21695); 1-Acyl-sn-glycerol-3-phosphate acyltransferase epsilon (AGPAT5, Q9NUQ2); Phosphatidate cytidylyltransferase 2 (CDS2, O95674); CDP-diacylglycerol--glycerol-3-phosphate 3-phosphatidyltransferase, mitochondrial (PGS1, Q32NB8); Phosphatidylglycerophosphatase and protein-tyrosine phosphatase 1 (PTPMT1, Q8WUK0); Glycerol-3-phosphate acyltransferase

Genes in the diagram:
GPAM

Metabolites:
CDP-DG(18:1(9Z)/16:1(9Z)); Coenzyme A; Cytidine monophosphate; Cytidine triphosphate; Dihydroxyacetone phosphate; Glycerol 3-phosphate; Hydrogen Ion; LysoPA(18:1(9Z)/0:0); NAD; NADH; Oleoyl-CoA; PA(18:1(9Z)/16:1(9Z)); Palmitoleyl-CoA; PG(16:0/16:0); PGP(18:1(9Z)/16:1(9Z)); Phosphate; Pyrophosphate; Water

Reactions among these elements:
1. Dihydroxyacetone phosphate + NADH => Glycerol 3-phosphate + NAD; catalysed by Glycerol-3-phosphate dehydrogenase [NAD(+)], cytoplasmic (GPD1)
2. Oleoyl-CoA + Glycerol 3-phosphate => Coenzyme A + LysoPA(18:1(9Z)/0:0); catalysed by Glycerol-3-phosphate acyltransferase (GPAM), glycerol-3-phosphate acyltransferase
3. LysoPA(18:1(9Z)/0:0) + Palmitoleyl-CoA => PA(18:1(9Z)/16:1(9Z)) + Coenzyme A; catalysed by 1-Acyl-sn-glycerol-3-phosphate acyltransferase epsilon (AGPAT5)
4. Cytidine triphosphate + PA(18:1(9Z)/16:1(9Z)) => Pyrophosphate + CDP-DG(18:1(9Z)/16:1(9Z)); catalysed by Phosphatidate cytidylyltransferase 2 (CDS2)
5. CDP-DG(18:1(9Z)/16:1(9Z)) + Glycerol 3-phosphate => PGP(18:1(9Z)/16:1(9Z)) + Cytidine monophosphate; catalysed by CDP-diacylglycerol--glycerol-3-phosphate 3-phosphatidyltransferase, mitochondrial (PGS1)

References:
PMID 16678169, PMID 21173190, PMID 22409430, PMID 16460752, PMID 24549054, PMID 7772607, PMID 14702039, PMID 17974005